A KEGG organism pathway
Organism: Leptospira interrogans serovar Lai IPAV (Prokaryotes > Bacteria > Spirochaetota > Leptospira)
The steps and any description are KEGG's general ones. This genome's genes are matched to them by orthology.

Reaction sequence 1:
(1) 3-Phospho-D-glycerate => 3-Phosphonooxypyruvate. 3-Phospho-D-glycerate + NAD+ <=> 3-Phosphonooxypyruvate + NADH + H+ (R01513, EC 1.1.1.95). Catalysed by D-3-phosphoglycerate dehydrogenase / 2-oxoglutarate reductase: serA (LIF_A1315), serA (LIF_A1534).
(2) 3-Phosphonooxypyruvate => O-Phospho-L-serine. O-Phospho-L-serine + 2-Oxoglutarate <=> 3-Phosphonooxypyruvate + L-Glutamate (R04173, EC 2.6.1.52). Catalysed by phosphoserine aminotransferase: serC (LIF_A0309).
(3) O-Phospho-L-serine => L-Serine. O-Phospho-L-serine + H2O <=> L-Serine + Orthophosphate (R00582, EC 3.1.3.3). Catalysed by phosphoserine phosphatase: serB (LIF_A1744).

Further reactions:
- Glycine => L-Serine. 5,10-Methylenetetrahydrofolate + Glycine + H2O <=> Tetrahydrofolate + L-Serine (R00945, EC 2.1.2.1). Catalysed by glycine hydroxymethyltransferase: glyA (LIF_A1127).
- D-Glycerate => 2-Phospho-D-glycerate. D-Glycerate + ATP <=> 2-Phospho-D-glycerate + ADP (R08572, EC 2.7.1.165). Catalysed by glycerate 2-kinase: gckA (LIF_A2066).
- 2-Phospho-D-glycerate <=> Phosphoenolpyruvate. 2-Phospho-D-glycerate <=> Phosphoenolpyruvate + H2O (R00658, EC 4.2.1.11). Catalysed by enolase 1/2/3: eno (LIF_A1572).
- Oxaloacetate => (S)-Malate. (S)-Malate + NAD+ <=> Oxaloacetate + NADH + H+ (R00342, EC 1.1.1.37). Catalysed by malate dehydrogenase: mdh (LIF_A1738).
- Acetate <=> Acetyl-CoA. ATP + Acetate + CoA <=> AMP + Diphosphate + Acetyl-CoA (R00235, EC 6.2.1.1). Catalysed by acetyl-CoA synthetase: acs (LIF_A3395).
- (2R)-3-Sulfolactate => 3-Sulfopyruvate. (2R)-3-Sulfolactate + NAD+ <=> 3-Sulfopyruvate + NADH + H+ (R07136, EC 1.1.1.37). Catalysed by malate dehydrogenase: mdh.
- Glycerone phosphate <=> D-Fructose 1,6-bisphosphate. D-Fructose 1,6-bisphosphate <=> Glycerone phosphate + D-Glyceraldehyde 3-phosphate (R01068, EC 4.1.2.13). Catalysed by fructose-bisphosphate aldolase, class I: fbaB (LIF_A1233).
- D-Fructose 1,6-bisphosphate => D-Fructose 6-phosphate. D-Fructose 1,6-bisphosphate + H2O <=> D-Fructose 6-phosphate + Orthophosphate (R00762, EC 3.1.3.11). Catalysed by fructose-1,6-bisphosphatase I: fbp (LIF_A1814).
- D-Fructose 6-phosphate => D-Fructose 1,6-bisphosphate. ATP + D-Fructose 6-phosphate <=> ADP + D-Fructose 1,6-bisphosphate (R00756, EC 2.7.1.11). Catalysed by 6-phosphofructokinase 1: pfkA (LIF_B090).
- L-Serine => 5,10-Methylenetetrahydromethanopterin. L-Serine + 5,6,7,8-Tetrahydromethanopterin <=> 5,10-Methylenetetrahydromethanopterin + Glycine + H2O (R09099, EC 2.1.2.1). Catalysed by glycine hydroxymethyltransferase: glyA.
- 2-Phospho-D-glycerate <=> 3-Phospho-D-glycerate (R01518, EC 5.4.2.11, 5.4.2.12). Catalysed by 2,3-bisphosphoglycerate-independent phosphoglycerate mutase: gpmI (LIF_A0377); 2,3-bisphosphoglycerate-dependent phosphoglycerate mutase: gpmB (LIF_B121).

This pathway is Methane metabolism - Leptospira interrogans serovar Lai IPAV.
KEGG pathway lie00680
Class: Metabolism > Energy metabolism

Methane is metabolized principally by methanotrophs and methanogens in the global carbon cycle. Methanotrophs consume methane as the only source of carbon, while methanogens produce methane as a metabolic byproduct. Methylotrophs, which are microorganisms that can obtain energy for growth by oxidizing one-carbon compounds, such as methanol and methane, are situated between methanotrophs and methanogens. Methanogens can obtain energy for growth by converting a limited number of substrates to methane under anaerobic conditions. Three types of methanogenic pathways are known: CO2 to methane, methanol to methane, and acetate to methane. Methanogens use 2-mercaptoethanesulfonate (CoM; coenzyme M) as the terminal methyl carrier in methanogenesis and have four enzymes for CoM biosynthesis. Coenzyme B-Coenzyme M heterodisulfide reductase (Hdr), requiring for the final reaction steps of methanogenic pathway, is divided into two types: cytoplasmic HdrABC in most methanogens and membrane-bound HdrED in Methanosarcina species. In methanotrophs and methyltrophs methane is oxidized to form formaldehyde, which is at the diverging point for further oxidation to CO2 for energy source and assimilation for biosynthesis. There are three pathways that convert formaldehyde to C2 or C3 compounds: serine pathway, ribulose monophosphate pathway, and xylulose monophosphate pathway. The first two pathways are found in prokaryotes and the third is found in yeast. As a special case of methylotrophs, various amines can be used as carbon sources in trimethylamine metabolism.

Modules complete in this genome:
- Serine biosynthesis, glycerate-3P => serine (M00020)
